Andres (Talon-Jost/SynCom): ceramide and sphingolipid recycling and degradation (yeast) (part 2 of 2)
Organism: an organism or community that the file does not name
61 reactions and 37 genes.

22. N4-Acetylaminobutanal:NAD+ oxidoreductase, EC 1.2.1.3, 1.1.1.70
   H2O + NAD + N4-Acetylaminobutanal ⇌ 2 H+ + NADH + 4-Acetamidobutanoate  (cytosol)
   Genes: gnl_DSMZ_unitig_0_quiver_consensus_1266793_1265372 or gnl_DSMZ_unitig_0_quiver_consensus_1271596_1270181 or gnl_DSMZ_unitig_0_quiver_consensus_2336076_2337554 or gnl_DSMZ_unitig_0_quiver_consensus_240730_242166 or gnl_DSMZ_unitig_0_quiver_consensus_2675802_2677316 or gnl_DSMZ_unitig_0_quiver_consensus_3129301_3130752 or gnl_DSMZ_unitig_0_quiver_consensus_3474543_3475964 or gnl_DSMZ_unitig_0_quiver_consensus_3929091_3930542 or gnl_DSMZ_unitig_0_quiver_consensus_398718_397255 or gnl_DSMZ_unitig_0_quiver_consensus_4062040_4060589 or gnl_DSMZ_unitig_0_quiver_consensus_4098407_4096932 or gnl_DSMZ_unitig_0_quiver_consensus_4192410_4190968 or gnl_DSMZ_unitig_0_quiver_consensus_4339104_4340543 or gnl_DSMZ_unitig_0_quiver_consensus_5575875_5574460 or gnl_DSMZ_unitig_0_quiver_consensus_6231957_6233459 or gnl_DSMZ_unitig_0_quiver_consensus_6529508_6530965 or gnl_DSMZ_unitig_0_quiver_consensus_6630116_6631471 or gnl_DSMZ_unitig_0_quiver_consensus_6859512_6858040
   KEGG R05050; MetaNetX MNXR101805

23. Chloroacetaldehyde:NAD+ oxidoreductase, EC 1.2.1.3, 1.1.1.70
   H2O + NAD + 2-Chloroethanal ⇌ 2 H+ + NADH + Chloroacetic acid  (cytosol)
   Genes: gnl_DSMZ_unitig_0_quiver_consensus_1266793_1265372 or gnl_DSMZ_unitig_0_quiver_consensus_1271596_1270181 or gnl_DSMZ_unitig_0_quiver_consensus_2336076_2337554 or gnl_DSMZ_unitig_0_quiver_consensus_240730_242166 or gnl_DSMZ_unitig_0_quiver_consensus_2675802_2677316 or gnl_DSMZ_unitig_0_quiver_consensus_3129301_3130752 or gnl_DSMZ_unitig_0_quiver_consensus_3474543_3475964 or gnl_DSMZ_unitig_0_quiver_consensus_3929091_3930542 or gnl_DSMZ_unitig_0_quiver_consensus_398718_397255 or gnl_DSMZ_unitig_0_quiver_consensus_4062040_4060589 or gnl_DSMZ_unitig_0_quiver_consensus_4098407_4096932 or gnl_DSMZ_unitig_0_quiver_consensus_4192410_4190968 or gnl_DSMZ_unitig_0_quiver_consensus_4339104_4340543 or gnl_DSMZ_unitig_0_quiver_consensus_5575875_5574460 or gnl_DSMZ_unitig_0_quiver_consensus_6231957_6233459 or gnl_DSMZ_unitig_0_quiver_consensus_6529508_6530965 or gnl_DSMZ_unitig_0_quiver_consensus_6630116_6631471 or gnl_DSMZ_unitig_0_quiver_consensus_6859512_6858040
   KEGG R05286; MetaNetX MNXR109457

24. Aldehyde:NAD+ oxidoreductase, EC 1.2.1.3, 1.1.1.70
   H2O + NAD + Perillaldehyde ⇌ 2 H+ + NADH + Perillic acid  (cytosol)
   Genes: gnl_DSMZ_unitig_0_quiver_consensus_1266793_1265372 or gnl_DSMZ_unitig_0_quiver_consensus_1271596_1270181 or gnl_DSMZ_unitig_0_quiver_consensus_2336076_2337554 or gnl_DSMZ_unitig_0_quiver_consensus_240730_242166 or gnl_DSMZ_unitig_0_quiver_consensus_2675802_2677316 or gnl_DSMZ_unitig_0_quiver_consensus_3129301_3130752 or gnl_DSMZ_unitig_0_quiver_consensus_3474543_3475964 or gnl_DSMZ_unitig_0_quiver_consensus_3929091_3930542 or gnl_DSMZ_unitig_0_quiver_consensus_398718_397255 or gnl_DSMZ_unitig_0_quiver_consensus_4062040_4060589 or gnl_DSMZ_unitig_0_quiver_consensus_4098407_4096932 or gnl_DSMZ_unitig_0_quiver_consensus_4192410_4190968 or gnl_DSMZ_unitig_0_quiver_consensus_4339104_4340543 or gnl_DSMZ_unitig_0_quiver_consensus_5575875_5574460 or gnl_DSMZ_unitig_0_quiver_consensus_6231957_6233459 or gnl_DSMZ_unitig_0_quiver_consensus_6529508_6530965 or gnl_DSMZ_unitig_0_quiver_consensus_6630116_6631471 or gnl_DSMZ_unitig_0_quiver_consensus_6859512_6858040
   KEGG R06366; MetaNetX MNXR110183

25. N-acylsphingosine amidohydrolase, EC 3.5.1.23
   H2O + Dihydroceramide → Carboxylic acid + Sphinganine  (cytosol)
   Genes: gnl_DSMZ_unitig_0_quiver_consensus_3378022_3376079
   KEGG R06518; MetaNetX MNXR110316

26. ATP:sphinganine 1-phosphotransferase, EC 2.7.1.91
   ATP + Sphinganine → H+ + ADP + Sphinganine 1-phosphate  (cytosol)
   KEGG R02976; MetaNetX MNXR104439

27. Phytoceramide amidohydrolase, EC 3.5.1.23
   H2O + Ceramide II → Carboxylic acid + Phytosphingosine  (cytosol)
   Genes: gnl_DSMZ_unitig_0_quiver_consensus_3378022_3376079
   KEGG R06528; MetaNetX MNXR110324

28. FACOAL140(ISO), EC 6.2.1.3
   ATP + CoA + fa1 → PPi + AMP + fa1coa  (cytosol)
   Genes: gnl_DSMZ_unitig_0_quiver_consensus_3200476_3202149 or gnl_DSMZ_unitig_0_quiver_consensus_4565180_4563591 or gnl_DSMZ_unitig_0_quiver_consensus_5015478_5013751 or gnl_DSMZ_unitig_0_quiver_consensus_5258049_5256388 or gnl_DSMZ_unitig_0_quiver_consensus_5260070_5258406

29. FACOAL150(anteiso), EC 6.2.1.3
   ATP + CoA + fa4 → PPi + AMP + fa4coa  (cytosol)
   Genes: gnl_DSMZ_unitig_0_quiver_consensus_3200476_3202149 or gnl_DSMZ_unitig_0_quiver_consensus_4565180_4563591 or gnl_DSMZ_unitig_0_quiver_consensus_5015478_5013751 or gnl_DSMZ_unitig_0_quiver_consensus_5258049_5256388 or gnl_DSMZ_unitig_0_quiver_consensus_5260070_5258406

30. FACOAL150(ISO), EC 6.2.1.3
   ATP + CoA + fa3 → PPi + AMP + fa3coa  (cytosol)
   Genes: gnl_DSMZ_unitig_0_quiver_consensus_3200476_3202149 or gnl_DSMZ_unitig_0_quiver_consensus_4565180_4563591 or gnl_DSMZ_unitig_0_quiver_consensus_5015478_5013751 or gnl_DSMZ_unitig_0_quiver_consensus_5258049_5256388 or gnl_DSMZ_unitig_0_quiver_consensus_5260070_5258406

31. FACOAL160(ISO), EC 6.2.1.3
   ATP + CoA + fa6 → PPi + AMP + fa6coa  (cytosol)
   Genes: gnl_DSMZ_unitig_0_quiver_consensus_3200476_3202149 or gnl_DSMZ_unitig_0_quiver_consensus_4565180_4563591 or gnl_DSMZ_unitig_0_quiver_consensus_5015478_5013751 or gnl_DSMZ_unitig_0_quiver_consensus_5258049_5256388 or gnl_DSMZ_unitig_0_quiver_consensus_5260070_5258406

32. FACOAL170(anteiso), EC 6.2.1.3
   ATP + CoA + fa12 → PPi + AMP + fa12coa  (cytosol)
   Genes: gnl_DSMZ_unitig_0_quiver_consensus_3200476_3202149 or gnl_DSMZ_unitig_0_quiver_consensus_4565180_4563591 or gnl_DSMZ_unitig_0_quiver_consensus_5015478_5013751 or gnl_DSMZ_unitig_0_quiver_consensus_5258049_5256388 or gnl_DSMZ_unitig_0_quiver_consensus_5260070_5258406

33. FACOAL170(ISO), EC 6.2.1.3
   ATP + CoA + fa11 → PPi + AMP + fa11coa  (cytosol)
   Genes: gnl_DSMZ_unitig_0_quiver_consensus_3200476_3202149 or gnl_DSMZ_unitig_0_quiver_consensus_4565180_4563591 or gnl_DSMZ_unitig_0_quiver_consensus_5015478_5013751 or gnl_DSMZ_unitig_0_quiver_consensus_5258049_5256388 or gnl_DSMZ_unitig_0_quiver_consensus_5260070_5258406

34. acyl-coenzyme A ligase, EC 6.2.1.3
   ATP + CoA + Myristic acid → PPi + H+ + AMP + Myristoyl-CoA  (cytosol)
   Genes: gnl_DSMZ_unitig_0_quiver_consensus_3200476_3202149 or gnl_DSMZ_unitig_0_quiver_consensus_4565180_4563591 or gnl_DSMZ_unitig_0_quiver_consensus_5015478_5013751 or gnl_DSMZ_unitig_0_quiver_consensus_5258049_5256388 or gnl_DSMZ_unitig_0_quiver_consensus_5260070_5258406

35. fatty-acid-CoA ligase (decanoate transport via vectoral Co-A coupling), EC 6.2.1.3
   ATP [cytosol] + CoA [cytosol] + H+ [extracellular space] + Decanoate [extracellular space] → PPi [cytosol] + 2 H+ [cytosol] + AMP [cytosol] + Decanoyl-CoA [cytosol]
   Genes: gnl_DSMZ_unitig_0_quiver_consensus_3200476_3202149 or gnl_DSMZ_unitig_0_quiver_consensus_4565180_4563591 or gnl_DSMZ_unitig_0_quiver_consensus_5015478_5013751 or gnl_DSMZ_unitig_0_quiver_consensus_5258049_5256388 or gnl_DSMZ_unitig_0_quiver_consensus_5260070_5258406

36. fatty-acid-CoA ligase (dodecanoate transport via vectoral Co-A coupling), EC 6.2.1.3
   ATP [cytosol] + CoA [cytosol] + H+ [extracellular space] + ddca [extracellular space] → PPi [cytosol] + 2 H+ [cytosol] + AMP [cytosol] + Lauroyl-CoA [cytosol]
   Genes: gnl_DSMZ_unitig_0_quiver_consensus_3200476_3202149 or gnl_DSMZ_unitig_0_quiver_consensus_4565180_4563591 or gnl_DSMZ_unitig_0_quiver_consensus_5015478_5013751 or gnl_DSMZ_unitig_0_quiver_consensus_5258049_5256388 or gnl_DSMZ_unitig_0_quiver_consensus_5260070_5258406

37. fatty-acid-CoA ligase (tetradecanoate transport via vectoral Co-A coupling), EC 6.2.1.3
   ATP [cytosol] + CoA [cytosol] + H+ [extracellular space] + Myristic acid [extracellular space] → PPi [cytosol] + 2 H+ [cytosol] + AMP [cytosol] + Myristoyl-CoA [cytosol]
   Genes: gnl_DSMZ_unitig_0_quiver_consensus_3200476_3202149 or gnl_DSMZ_unitig_0_quiver_consensus_4565180_4563591 or gnl_DSMZ_unitig_0_quiver_consensus_5015478_5013751 or gnl_DSMZ_unitig_0_quiver_consensus_5258049_5256388 or gnl_DSMZ_unitig_0_quiver_consensus_5260070_5258406

38. fatty-acid-CoA ligase (tetradecenoate transport via vectoral Co-A coupling), EC 6.2.1.3
   ATP [cytosol] + CoA [cytosol] + H+ [extracellular space] + tetradecenoate [extracellular space] → PPi [cytosol] + H+ [cytosol] + AMP [cytosol] + Tetradecenoyl-CoA [cytosol]
   Genes: gnl_DSMZ_unitig_0_quiver_consensus_3200476_3202149 or gnl_DSMZ_unitig_0_quiver_consensus_4565180_4563591 or gnl_DSMZ_unitig_0_quiver_consensus_5015478_5013751 or gnl_DSMZ_unitig_0_quiver_consensus_5258049_5256388 or gnl_DSMZ_unitig_0_quiver_consensus_5260070_5258406

39. fatty-acid-CoA ligase (hexadecanoate transport via vectoral Co-A coupling), EC 6.2.1.3
   ATP [cytosol] + CoA [cytosol] + H+ [extracellular space] + Palmitate [extracellular space] → PPi [cytosol] + 2 H+ [cytosol] + AMP [cytosol] + Palmitoyl-CoA [cytosol]
   Genes: gnl_DSMZ_unitig_0_quiver_consensus_3200476_3202149 or gnl_DSMZ_unitig_0_quiver_consensus_4565180_4563591 or gnl_DSMZ_unitig_0_quiver_consensus_5015478_5013751 or gnl_DSMZ_unitig_0_quiver_consensus_5258049_5256388 or gnl_DSMZ_unitig_0_quiver_consensus_5260070_5258406

40. fatty-acid-CoA ligase (hexadecenoate transport via vectoral Co-A coupling), EC 6.2.1.3
   ATP [cytosol] + CoA [cytosol] + H+ [extracellular space] + hexadecenoate [extracellular space] → PPi [cytosol] + H+ [cytosol] + AMP [cytosol] + Hexadecenoyl-CoA [cytosol]
   Genes: gnl_DSMZ_unitig_0_quiver_consensus_3200476_3202149 or gnl_DSMZ_unitig_0_quiver_consensus_4565180_4563591 or gnl_DSMZ_unitig_0_quiver_consensus_5015478_5013751 or gnl_DSMZ_unitig_0_quiver_consensus_5258049_5256388 or gnl_DSMZ_unitig_0_quiver_consensus_5260070_5258406

41. fatty-acid-CoA ligase (octadecanoate transport via vectoral Co-A coupling), EC 6.2.1.3
   ATP [cytosol] + CoA [cytosol] + H+ [extracellular space] + ocdca [extracellular space] → PPi [cytosol] + 2 H+ [cytosol] + AMP [cytosol] + strcoa [cytosol]
   Genes: gnl_DSMZ_unitig_0_quiver_consensus_3200476_3202149 or gnl_DSMZ_unitig_0_quiver_consensus_4565180_4563591 or gnl_DSMZ_unitig_0_quiver_consensus_5015478_5013751 or gnl_DSMZ_unitig_0_quiver_consensus_5258049_5256388 or gnl_DSMZ_unitig_0_quiver_consensus_5260070_5258406

42. fatty-acid-CoA ligase (octadecenoate transport via vectoral Co-A coupling), EC 6.2.1.3
   ATP [cytosol] + CoA [cytosol] + H+ [extracellular space] + octadecenoate [extracellular space] → PPi [cytosol] + H+ [cytosol] + AMP [cytosol] + Octadecenoyl-CoA [cytosol]
   Genes: gnl_DSMZ_unitig_0_quiver_consensus_3200476_3202149 or gnl_DSMZ_unitig_0_quiver_consensus_4565180_4563591 or gnl_DSMZ_unitig_0_quiver_consensus_5015478_5013751 or gnl_DSMZ_unitig_0_quiver_consensus_5258049_5256388 or gnl_DSMZ_unitig_0_quiver_consensus_5260070_5258406

43. fatty-acid-CoA ligase (hexanoate transport via vectoral Co-A coupling), EC 6.2.1.3
   ATP [cytosol] + CoA [cytosol] + H+ [extracellular space] + Hexanoate [extracellular space] → PPi [cytosol] + 2 H+ [cytosol] + AMP [cytosol] + Hexanoyl-CoA [cytosol]
   Genes: gnl_DSMZ_unitig_0_quiver_consensus_3200476_3202149 or gnl_DSMZ_unitig_0_quiver_consensus_4565180_4563591 or gnl_DSMZ_unitig_0_quiver_consensus_5015478_5013751 or gnl_DSMZ_unitig_0_quiver_consensus_5258049_5256388 or gnl_DSMZ_unitig_0_quiver_consensus_5260070_5258406

44. fatty-acid-CoA ligase (octanoate transport via vectoral Co-A coupling), EC 6.2.1.3
   ATP [cytosol] + CoA [cytosol] + H+ [extracellular space] + octanoate [extracellular space] → PPi [cytosol] + 2 H+ [cytosol] + AMP [cytosol] + Octanoyl-CoA [cytosol]
   Genes: gnl_DSMZ_unitig_0_quiver_consensus_3200476_3202149 or gnl_DSMZ_unitig_0_quiver_consensus_4565180_4563591 or gnl_DSMZ_unitig_0_quiver_consensus_5015478_5013751 or gnl_DSMZ_unitig_0_quiver_consensus_5258049_5256388 or gnl_DSMZ_unitig_0_quiver_consensus_5260070_5258406

45. fatty-acid--CoA ligase (octadecynoate), EC 6.2.1.3
   ATP + CoA + octadecynoate → PPi + AMP + Octadecynoyl-CoA  (cytosol)
   Genes: gnl_DSMZ_unitig_0_quiver_consensus_3200476_3202149 or gnl_DSMZ_unitig_0_quiver_consensus_4565180_4563591 or gnl_DSMZ_unitig_0_quiver_consensus_5015478_5013751 or gnl_DSMZ_unitig_0_quiver_consensus_5258049_5256388 or gnl_DSMZ_unitig_0_quiver_consensus_5260070_5258406

46. acyl-coenzyme A ligase, EC 6.2.1.3
   ATP + CoA + ocdca → PPi + H+ + AMP + strcoa  (cytosol)
   Genes: gnl_DSMZ_unitig_0_quiver_consensus_3200476_3202149 or gnl_DSMZ_unitig_0_quiver_consensus_4565180_4563591 or gnl_DSMZ_unitig_0_quiver_consensus_5015478_5013751 or gnl_DSMZ_unitig_0_quiver_consensus_5258049_5256388 or gnl_DSMZ_unitig_0_quiver_consensus_5260070_5258406
   MetaNetX MNXR99164

47. acyl-coenzyme A ligase, EC 6.2.1.3
   ATP + CoA + ddca → PPi + H+ + AMP + Lauroyl-CoA  (cytosol)
   Genes: gnl_DSMZ_unitig_0_quiver_consensus_3200476_3202149 or gnl_DSMZ_unitig_0_quiver_consensus_4565180_4563591 or gnl_DSMZ_unitig_0_quiver_consensus_5015478_5013751 or gnl_DSMZ_unitig_0_quiver_consensus_5258049_5256388 or gnl_DSMZ_unitig_0_quiver_consensus_5260070_5258406
   MetaNetX MNXR120051

48. fatty-acid--CoA ligase (decanoate), peroxisomal, EC 6.2.1.3
   ATP + CoA + Decanoate → PPi + H+ + AMP + Decanoyl-CoA  (cytosol)
   Genes: gnl_DSMZ_unitig_0_quiver_consensus_3200476_3202149 or gnl_DSMZ_unitig_0_quiver_consensus_4565180_4563591 or gnl_DSMZ_unitig_0_quiver_consensus_5015478_5013751 or gnl_DSMZ_unitig_0_quiver_consensus_5258049_5256388 or gnl_DSMZ_unitig_0_quiver_consensus_5260070_5258406
   MetaNetX MNXR118203

49. 1-octanal dehydrogenase (NAD+), EC 1.2.1.3, 1.1.1.70
   H2O + NAD + octanal ⇌ 2 H+ + NADH + octanoate  (cytosol)
   Genes: gnl_DSMZ_unitig_0_quiver_consensus_1266793_1265372 or gnl_DSMZ_unitig_0_quiver_consensus_1271596_1270181 or gnl_DSMZ_unitig_0_quiver_consensus_2336076_2337554 or gnl_DSMZ_unitig_0_quiver_consensus_240730_242166 or gnl_DSMZ_unitig_0_quiver_consensus_2675802_2677316 or gnl_DSMZ_unitig_0_quiver_consensus_3129301_3130752 or gnl_DSMZ_unitig_0_quiver_consensus_3474543_3475964 or gnl_DSMZ_unitig_0_quiver_consensus_3929091_3930542 or gnl_DSMZ_unitig_0_quiver_consensus_398718_397255 or gnl_DSMZ_unitig_0_quiver_consensus_4062040_4060589 or gnl_DSMZ_unitig_0_quiver_consensus_4098407_4096932 or gnl_DSMZ_unitig_0_quiver_consensus_4192410_4190968 or gnl_DSMZ_unitig_0_quiver_consensus_4339104_4340543 or gnl_DSMZ_unitig_0_quiver_consensus_5575875_5574460 or gnl_DSMZ_unitig_0_quiver_consensus_6231957_6233459 or gnl_DSMZ_unitig_0_quiver_consensus_6529508_6530965 or gnl_DSMZ_unitig_0_quiver_consensus_6630116_6631471 or gnl_DSMZ_unitig_0_quiver_consensus_6859512_6858040
   MetaNetX MNXR95760

50. octanoyl-CoA ligase, EC 6.2.1.3
   ATP + CoA + octanoate → PPi + H+ + AMP + Octanoyl-CoA  (cytosol)
   Genes: gnl_DSMZ_unitig_0_quiver_consensus_3200476_3202149 or gnl_DSMZ_unitig_0_quiver_consensus_4565180_4563591 or gnl_DSMZ_unitig_0_quiver_consensus_5015478_5013751 or gnl_DSMZ_unitig_0_quiver_consensus_5258049_5256388 or gnl_DSMZ_unitig_0_quiver_consensus_5260070_5258406
   MetaNetX MNXR99205

51. fatty aldehyde dehydrogenase, EC 1.2.1.3, 1.1.1.70
   H2O + NAD + 1-Octanal ⇌ 2 H+ + NADH + octanoate  (cytosol)
   Genes: gnl_DSMZ_unitig_0_quiver_consensus_1266793_1265372 or gnl_DSMZ_unitig_0_quiver_consensus_1271596_1270181 or gnl_DSMZ_unitig_0_quiver_consensus_2336076_2337554 or gnl_DSMZ_unitig_0_quiver_consensus_240730_242166 or gnl_DSMZ_unitig_0_quiver_consensus_2675802_2677316 or gnl_DSMZ_unitig_0_quiver_consensus_3129301_3130752 or gnl_DSMZ_unitig_0_quiver_consensus_3474543_3475964 or gnl_DSMZ_unitig_0_quiver_consensus_3929091_3930542 or gnl_DSMZ_unitig_0_quiver_consensus_398718_397255 or gnl_DSMZ_unitig_0_quiver_consensus_4062040_4060589 or gnl_DSMZ_unitig_0_quiver_consensus_4098407_4096932 or gnl_DSMZ_unitig_0_quiver_consensus_4192410_4190968 or gnl_DSMZ_unitig_0_quiver_consensus_4339104_4340543 or gnl_DSMZ_unitig_0_quiver_consensus_5575875_5574460 or gnl_DSMZ_unitig_0_quiver_consensus_6231957_6233459 or gnl_DSMZ_unitig_0_quiver_consensus_6529508_6530965 or gnl_DSMZ_unitig_0_quiver_consensus_6630116_6631471 or gnl_DSMZ_unitig_0_quiver_consensus_6859512_6858040

52. fatty-acid--CoA ligase (Iso-C16:1), EC 6.2.1.3
   ATP + CoA + Fatty acid (Iso-C16:1) ⇌ PPi + H+ + AMP + Iso-C16:1 CoA  (cytosol)
   Genes: gnl_DSMZ_unitig_0_quiver_consensus_3200476_3202149 or gnl_DSMZ_unitig_0_quiver_consensus_4565180_4563591 or gnl_DSMZ_unitig_0_quiver_consensus_5015478_5013751 or gnl_DSMZ_unitig_0_quiver_consensus_5258049_5256388 or gnl_DSMZ_unitig_0_quiver_consensus_5260070_5258406

53. fatty-acid--CoA ligase (anteiso-C17:1), EC 6.2.1.3
   ATP + CoA + Fatty acid (Anteiso-C17:1) ⇌ PPi + H+ + AMP + Anteiso-C17:1 CoA  (cytosol)
   Genes: gnl_DSMZ_unitig_0_quiver_consensus_3200476_3202149 or gnl_DSMZ_unitig_0_quiver_consensus_4565180_4563591 or gnl_DSMZ_unitig_0_quiver_consensus_5015478_5013751 or gnl_DSMZ_unitig_0_quiver_consensus_5258049_5256388 or gnl_DSMZ_unitig_0_quiver_consensus_5260070_5258406

54. fatty-acid--CoA ligase (Iso-C17:1), EC 6.2.1.3
   ATP + CoA + Fatty acid (Iso-C17:1) ⇌ PPi + H+ + AMP + Iso-C17:1 CoA  (cytosol)
   Genes: gnl_DSMZ_unitig_0_quiver_consensus_3200476_3202149 or gnl_DSMZ_unitig_0_quiver_consensus_4565180_4563591 or gnl_DSMZ_unitig_0_quiver_consensus_5015478_5013751 or gnl_DSMZ_unitig_0_quiver_consensus_5258049_5256388 or gnl_DSMZ_unitig_0_quiver_consensus_5260070_5258406

55. fatty-acid--CoA ligase (Iso-C14:0), EC 6.2.1.3
   ATP + CoA + fa1 → PPi + AMP + Iso-C14:0 CoA  (cytosol)
   Genes: gnl_DSMZ_unitig_0_quiver_consensus_3200476_3202149 or gnl_DSMZ_unitig_0_quiver_consensus_4565180_4563591 or gnl_DSMZ_unitig_0_quiver_consensus_5015478_5013751 or gnl_DSMZ_unitig_0_quiver_consensus_5258049_5256388 or gnl_DSMZ_unitig_0_quiver_consensus_5260070_5258406

56. fatty-acid--CoA ligase (anteiso-C15:0), EC 6.2.1.3
   ATP + CoA + fa4 → PPi + AMP + Anteiso-C15:0 CoA  (cytosol)
   Genes: gnl_DSMZ_unitig_0_quiver_consensus_3200476_3202149 or gnl_DSMZ_unitig_0_quiver_consensus_4565180_4563591 or gnl_DSMZ_unitig_0_quiver_consensus_5015478_5013751 or gnl_DSMZ_unitig_0_quiver_consensus_5258049_5256388 or gnl_DSMZ_unitig_0_quiver_consensus_5260070_5258406

57. fatty-acid--CoA ligase (Iso-C15:0), EC 6.2.1.3
   ATP + CoA + fa3 → PPi + AMP + Iso-C15:0 CoA  (cytosol)
   Genes: gnl_DSMZ_unitig_0_quiver_consensus_3200476_3202149 or gnl_DSMZ_unitig_0_quiver_consensus_4565180_4563591 or gnl_DSMZ_unitig_0_quiver_consensus_5015478_5013751 or gnl_DSMZ_unitig_0_quiver_consensus_5258049_5256388 or gnl_DSMZ_unitig_0_quiver_consensus_5260070_5258406

58. fatty-acid--CoA ligase (Iso-C16:0), EC 6.2.1.3
   ATP + CoA + fa6 → PPi + AMP + Iso-C16:0 CoA  (cytosol)
   Genes: gnl_DSMZ_unitig_0_quiver_consensus_3200476_3202149 or gnl_DSMZ_unitig_0_quiver_consensus_4565180_4563591 or gnl_DSMZ_unitig_0_quiver_consensus_5015478_5013751 or gnl_DSMZ_unitig_0_quiver_consensus_5258049_5256388 or gnl_DSMZ_unitig_0_quiver_consensus_5260070_5258406

59. fatty-acid--CoA ligase (Iso-C17:0), EC 6.2.1.3
   ATP + CoA + fa11 → PPi + AMP + Iso-C17:0 CoA  (cytosol)
   Genes: gnl_DSMZ_unitig_0_quiver_consensus_3200476_3202149 or gnl_DSMZ_unitig_0_quiver_consensus_4565180_4563591 or gnl_DSMZ_unitig_0_quiver_consensus_5015478_5013751 or gnl_DSMZ_unitig_0_quiver_consensus_5258049_5256388 or gnl_DSMZ_unitig_0_quiver_consensus_5260070_5258406

60. acyl coa transferase (c18:1(c9)), EC 6.2.1.3
   ATP + CoA + Oleate → PPi + H+ + AMP + cis-octadec-9-enoyl-coa  (cytosol)
   Genes: gnl_DSMZ_unitig_0_quiver_consensus_3200476_3202149 or gnl_DSMZ_unitig_0_quiver_consensus_4565180_4563591 or gnl_DSMZ_unitig_0_quiver_consensus_5015478_5013751 or gnl_DSMZ_unitig_0_quiver_consensus_5258049_5256388 or gnl_DSMZ_unitig_0_quiver_consensus_5260070_5258406
   MetaNetX MNXR122919

61. 3-Butyn-1-al:NAD+ oxidoreductase, EC 1.2.1.3, 1.1.1.70
   H2O + NAD + 3-Butyn-1-al ⇌ 2 H+ + NADH + 3-Butynoate  (cytosol)
   Genes: gnl_DSMZ_unitig_0_quiver_consensus_1266793_1265372 or gnl_DSMZ_unitig_0_quiver_consensus_1271596_1270181 or gnl_DSMZ_unitig_0_quiver_consensus_2336076_2337554 or gnl_DSMZ_unitig_0_quiver_consensus_240730_242166 or gnl_DSMZ_unitig_0_quiver_consensus_2675802_2677316 or gnl_DSMZ_unitig_0_quiver_consensus_3129301_3130752 or gnl_DSMZ_unitig_0_quiver_consensus_3474543_3475964 or gnl_DSMZ_unitig_0_quiver_consensus_3929091_3930542 or gnl_DSMZ_unitig_0_quiver_consensus_398718_397255 or gnl_DSMZ_unitig_0_quiver_consensus_4062040_4060589 or gnl_DSMZ_unitig_0_quiver_consensus_4098407_4096932 or gnl_DSMZ_unitig_0_quiver_consensus_4192410_4190968 or gnl_DSMZ_unitig_0_quiver_consensus_4339104_4340543 or gnl_DSMZ_unitig_0_quiver_consensus_5575875_5574460 or gnl_DSMZ_unitig_0_quiver_consensus_6231957_6233459 or gnl_DSMZ_unitig_0_quiver_consensus_6529508_6530965 or gnl_DSMZ_unitig_0_quiver_consensus_6630116_6631471 or gnl_DSMZ_unitig_0_quiver_consensus_6859512_6858040